One subsystem of Gut microbiome atlas model msp_0078, a genome-scale metabolic model of Prevotella sp. CAG:732 (metagenomic species pangenome msp_0078): 13 reactions.
The model file names no subsystems; reactions are grouped by the subsystem or pathway that their identifiers have in BiGG, VMH, KEGG or MetaCyc, so a group may be only a fragment of its pathway.

reaction | equation | compartment | EC | gene rule | PMID
rxn00735 | NADH + CO2 + 2-Oxobutyrate <=> NAD + D-erythro-3-Methylmalate | cytosol | 1.1.1.85 | - | -
rxn02751 | H2O + Citraconate <=> D-erythro-3-Methylmalate | cytosol | - | - | -
3-Carboxy-3-hydroxy-4-methylpentanoate 3-methyl-2-oxobutanoate-lyase | H2O + Acetyl-CoA + 3-Methyl-2-oxobutanoate => CoA + H+ + 2-Isopropylmalate | cytosol | 2.3.3.13, 4.1.3.12 | - | -
2-Isopropylmalate hydro-lyase | 2-Isopropylmalate <=> H2O + 2-Isopropylmaleate | cytosol | 4.2.1.33 | - | -
3-Isopropylmalate hydro-lyase | 3-Isopropylmalate <=> H2O + 2-Isopropylmaleate | cytosol | 4.2.1.33 | - | -
3-Isopropylmalate:NAD+ oxidoreductase | NAD + 3-Isopropylmalate <=> NADH + H+ + 2-isopropyl-3-oxosuccinate | cytosol | 1.1.1.85 | - | -
(R)-2,3-Dihydroxy-3-methylbutanoate:NADP+ oxidoreductase | NADPH + H+ + 2-Oxo-3-hydroxyisovalerate => NADP + 2,3-Dihydroxy-isovalerate | cytosol | 1.1.1.86 | - | -
rxn05109 | H2O + Pyruvate + Acetyl-CoA => CoA + H+ + D-Citramalate | cytosol | 2.3.3.-, 2.3.1.182 | - | -
(R)-2-Methylmalate hydro-lyase | D-Citramalate <=> H2O + Citraconate | cytosol | 4.2.1.35 | - | -
2-aceto-2-hydroxybutanoate synthase | Pyruvate + H+ + 2-Oxobutyrate => CO2 + 2-Aceto-2-hydroxybutanoate | cytosol | 4.1.3.18 | - | -
(S)-2-Aceto-2-hydroxybutanoate:NADP+ oxidoreductase (isomerizing) | 2-Aceto-2-hydroxybutanoate <=> (R)-3-Hydroxy-3-methyl-2-oxopentanoate | cytosol | 1.1.1.86, 5.4.99.3 | - | -
(R)-2,3-Dihydroxy-3-methylpentanoate:NADP+ oxidoreductase | NADPH + H+ + (R)-3-Hydroxy-3-methyl-2-oxopentanoate => NADP + 2,3-Dihydroxy-3-methylvalerate | cytosol | 1.1.1.86 | - | -
(R)-2,3-Dihydroxy-3-methylpentanoate hydro-lyase | 2,3-Dihydroxy-3-methylvalerate => H2O + 3MOP | cytosol | 4.2.1.9 | - | -

Subsystem: Valine, leucine and isoleucine biosynthesis